One subsystem of PneurophiliaMK1 (maureencarey/paradigm), a genome-scale metabolic model of an organism or community that the file does not name: 8 reactions and 4 genes.
The model file names no subsystems; reactions are grouped by the subsystem or pathway that their identifiers have in BiGG, VMH, KEGG or MetaCyc, so a group may be only a fragment of its pathway.

1. D-serine dehydrogenase
   NADP+ + D-Serine -> 2-Aminomalonate semialdehyde + H+ + NADPH  (cytosol)
   Genes: M153_8950002643-t31_1-p1

2. Phosphoglycerate dehydrogenase, EC 1.1.1.95
   3-Phospho-D-glycerate + NAD+ -> 3-Phosphohydroxypyruvate + H+ + NADH  (cytosol)

3. Phosphoserine transaminase, EC 2.6.1.52
   3-Phosphohydroxypyruvate + L-Glutamate -> 2-Oxoglutarate + O-Phospho-L-serine  (cytosol)

4. Phosphoserine phosphatase (L-serine), EC 3.1.3.3
   H2O + O-Phospho-L-serine -> Phosphate + L-Serine  (cytosol)

5. Glycine hydroxymethyltransferase, reversible, EC 2.1.2.1
   L-Serine + 5,6,7,8-Tetrahydrofolate -> Glycine + H2O + 5,10-Methylenetetrahydrofolate  (cytosol)
   Genes: M153_16180001441-t31_1-p1 or M153_3268000477-t31_1-p1

6. Glycine C-acetyltransferase, EC 2.3.1.29, 2.3.1.37
   Acetyl-CoA + Glycine -> L-2-Amino-3-oxobutanoate + CoA  (cytosol)
   Genes: M153_4900002287-t31_1-p1

7. L-serine dehydrogenase, EC 1.1.1.276
   NADP+ + L-Serine -> 2-Aminomalonate semialdehyde + H+ + NADPH  (cytosol)
   Genes: M153_8950002643-t31_1-p1

8. Glycerate kinase, EC 2.7.1.31, 2.7.1.165
   ATP + (R)-Glycerate -> D-Glycerate 2-phosphate + ADP + H+  (cytosol)

Subsystem: Glycine and Serine Metabolism